coenzyme A biosynthesis I (prokaryotic) in an organism or community that the file does not name
Subsystem of Andres (Talon-Jost/SynCom), a genome-scale metabolic model of an organism or community that the file does not name. It holds 5 reactions and 3 genes.

1. (R)-4'-Phosphopantothenate:L-cysteine ligase (rxn09177_c0), EC 6.3.2.5
   CTP + L-Cysteine + 4-phosphopantothenate => PPi + 2 H+ + CMP + (R)-4'-Phosphopantothenoyl-L-cysteine  (cytosol)
   Genes: gnl_DSMZ_unitig_0_quiver_consensus_6863565_6864743

2. N-[(R)-4'-Phosphopantothenoyl]-L-cysteine carboxy-lyase (rxn02341_c0), EC 4.1.1.36
   H+ + (R)-4'-Phosphopantothenoyl-L-cysteine => CO2 + Phosphopantetheine  (cytosol)
   Genes: gnl_DSMZ_unitig_0_quiver_consensus_6863565_6864743

3. ATP:pantetheine-4'-phosphate adenylyltransferase (rxn02175_c0), EC 2.7.7.3
   ATP + Phosphopantetheine <=> PPi + Dephospho-CoA  (cytosol)
   Genes: gnl_DSMZ_unitig_0_quiver_consensus_6633918_6634391

4. ATP:dephospho-CoA 3'-phosphotransferase (rxn00100_c0), EC 2.7.1.24
   ATP + Dephospho-CoA => H+ + ADP + CoA  (cytosol)
   Genes: gnl_DSMZ_unitig_0_quiver_consensus_6045592_6046209

5. (R)-4'-Phosphopantothenate:L-cysteine ligase (rxn12512_c0), EC 6.3.2.5
   ATP + L-Cysteine + 4-phosphopantothenate => PPi + 2 H+ + AMP + (R)-4'-Phosphopantothenoyl-L-cysteine  (cytosol)
   Genes: gnl_DSMZ_unitig_0_quiver_consensus_6863565_6864743